Valine, Leucine, and Isoleucine Metabolism in Streptomyces coelicolor A3(2)
Subsystem of Sco4, a genome-scale metabolic model of Streptomyces coelicolor A3(2). It holds 34 reactions and 39 genes.

1. acetolactate synthase (ACLS), EC 4.1.3.18
   H+ + 2 Pyruvate => CO2 + (S)-2-Acetolactate  (cytoplasm)
   Genes: (SCO5512 and SCO5513) or SCO2769

2. acetohydroxy acid isomeroreductase (KARA1i), EC 1.1.1.86
   Nicotinamide adenine dinucleotide phosphate - reduced + H+ + (S)-2-Acetolactate => Nicotinamide adenine dinucleotide phosphate + (R)-2,3-Dihydroxy-3-methylbutanoate  (cytoplasm)
   Genes: SCO5514 or SCO7154

3. dihydroxy-acid dehydratase (2,3-dihydroxy-3-methylbutanoate) (DHAD1), EC 4.2.1.9
   (R)-2,3-Dihydroxy-3-methylbutanoate => H2O + 3-Methyl-2-oxobutanoate  (cytoplasm)
   Genes: SCO1176 or SCO1888 or SCO3345

4. 2-isopropylmalate synthase (IPPS), EC 4.1.3.12
   H2O + Acetyl-CoA + 3-Methyl-2-oxobutanoate => Coenzyme A + H+ + 3-Carboxy-3-hydroxy-4-methylpentanoate  (cytoplasm)
   Genes: SCO2528 or SCO5529

5. 2-isopropylmalate hydratase (IPPMIb), EC 4.2.1.33
   H2O + 2-Isopropylmaleate <=> 3-Carboxy-3-hydroxy-4-methylpentanoate  (cytoplasm)
   Genes: SCO5553 and SCO5554

6. 2-oxoisovalerate dehydrogenase (acylating; 3-methyl-2-oxobutanoate) (OIVD2), EC 1.2.1.25
   Coenzyme A + Nicotinamide adenine dinucleotide + 3-Methyl-2-oxobutanoate => Nicotinamide adenine dinucleotide - reduced + CO2 + Isobutyryl-CoA  (cytoplasm)
   Genes: ((SCO3816 and SCO3817) or (SCO3830 and SCO3831)) and (SCO3815 or SCO3829) and (SCO0884 or SCO2180 or SCO4919)

7. acyl-CoA dehydrogenase (Isobutiryl-CoA) (ACOAD9), EC 1.3.99.12
   Flavin adenine dinucleotide oxidized + Isobutyryl-CoA => Flavin adenine dinucleotide reduced + 2-Methylprop-2-enoyl-CoA  (cytoplasm)
   Genes: SCO2779

8. 3-hydroxyacyl-CoA dehydratase (3-hydroxyisobutyryl-CoA) (ECOAH12), EC 4.2.1.17
   H2O + 2-Methylprop-2-enoyl-CoA => (S)-3-Hydroxyisobutyryl-CoA  (cytoplasm)
   Genes: SCO6732

9. 3-hydroxyisobutyryl-CoA hydrolase (3HBCOAHL), EC 3.1.2.4
   H2O + (S)-3-Hydroxyisobutyryl-CoA => Coenzyme A + H+ + 3-Hydroxy-2-methylpropanoate  (cytoplasm) Closed in the default model.

10. 3-hydroxyisobutyrate dehydrogenase (HIBD), EC 1.1.1.31
   Nicotinamide adenine dinucleotide + 3-Hydroxy-2-methylpropanoate <=> H+ + Nicotinamide adenine dinucleotide - reduced + (S)-Methylmalonate semialdehyde  (cytoplasm)
   Genes: SCO0907

11. valine transaminase (VALTA), EC 2.6.1.42
   2-Oxoglutarate + L-Valine <=> L-Glutamate + 3-Methyl-2-oxobutanoate  (cytoplasm)
   Genes: SCO1546 or SCO5523

12. isoleucine transaminase (ILETA), EC 2.6.1.42
   2-Oxoglutarate + L-Isoleucine <=> L-Glutamate + (S)-3-Methyl-2-oxopentanoate  (cytoplasm)
   Genes: SCO1546 or SCO5523

13. 2-oxoisovalerate dehydrogenase (acylating; 3-methyl-2-oxopentanoate) (OIVD3), EC 1.2.1.25
   Coenzyme A + Nicotinamide adenine dinucleotide + (S)-3-Methyl-2-oxopentanoate => Nicotinamide adenine dinucleotide - reduced + CO2 + 2-Methylbutanoyl-CoA  (cytoplasm)
   Genes: ((SCO3816 and SCO3817) or (SCO3830 and SCO3831)) and (SCO3815 or SCO3829) and (SCO0884 or SCO2180 or SCO4919)

14. acyl-CoA dehydrogenase (2-Methyl-butanoyl-CoA) (ACOADH1), EC 1.3.99.2
   Flavin adenine dinucleotide oxidized + 2-Methylbutanoyl-CoA => Flavin adenine dinucleotide reduced + trans-2-Methylbut-2-enoyl-CoA  (cytoplasm)
   Genes: SCO2779

15. 2-Methylprop-2-enoyl-CoA (2-Methylbut-2-enoyl-CoA) (ECOAH9ir), EC 4.2.1.17
   H2O + trans-2-Methylbut-2-enoyl-CoA => (S)-3-Hydroxy-2-methylbutyryl-CoA  (cytoplasm)
   Genes: SCO6732

16. 3-hydroxyacyl-CoA dehydrogenase (2-Methylacetoacetyl-CoA) (HACD9), EC 1.1.1.35
   Nicotinamide adenine dinucleotide + (S)-3-Hydroxy-2-methylbutyryl-CoA <=> H+ + Nicotinamide adenine dinucleotide - reduced + 2-Methyl-3-acetoacetyl-CoA  (cytoplasm)
   Genes: SCO6732

17. acetyl-CoA C-acetyltransferase (ACACT10r), EC 2.3.1.9
   Coenzyme A + 2-Methyl-3-acetoacetyl-CoA <=> Acetyl-CoA + Propanoyl-CoA  (cytoplasm)
   Genes: SCO6788 or SCO1324 or SCO4502 or SCO6027

18. leucine transaminase (LEUTA), EC 2.6.1.42
   2-Oxoglutarate + L-Leucine <=> L-Glutamate + 4-Methyl-2-oxopentanoate  (cytoplasm)
   Genes: SCO1546 or SCO5523

19. 2-oxoisovalerate dehydrogenase (acylating; 4-methyl-2-oxopentaoate) (OIVD1), EC 1.2.1.25
   Coenzyme A + Nicotinamide adenine dinucleotide + 4-Methyl-2-oxopentanoate => Nicotinamide adenine dinucleotide - reduced + CO2 + Isovaleryl-CoA  (cytoplasm)
   Genes: ((SCO3816 and SCO3817) or (SCO3830 and SCO3831)) and (SCO3815 or SCO3829) and (SCO0884 or SCO2180 or SCO4919)

20. acyl-CoA dehydrogenase (Isovaleryl-CoA) (ACOAD8), EC 1.3.99.10
   Flavin adenine dinucleotide oxidized + Isovaleryl-CoA => Flavin adenine dinucleotide reduced + 3-Methylbut-2-enoyl-CoA  (cytoplasm)
   Genes: SCO2779

21. methylcrotonoyl-CoA carboxylase (MCCC), EC 6.4.1.4
   ATP + Bicarbonate + 3-Methylbut-2-enoyl-CoA => H+ + ADP + Phosphate + 3-Methylglutaconyl-CoA  (cytoplasm)
   Genes: SCO2776 and SCO2777

22. methylglutaconyl-CoA hydratase (MGCH), EC 4.2.1.18
   H2O + 3-Methylglutaconyl-CoA <=> Hydroxymethylglutaryl-CoA  (cytoplasm)

23. hydroxymethylglutaryl-CoA lyase (HMGL), EC 4.1.3.4
   Hydroxymethylglutaryl-CoA => Acetyl-CoA + Acetoacetate  (cytoplasm)
   Genes: SCO2778

24. 3-oxoacid CoA-transferase (Succinyl-CoA: acetoacetate) (OCOAT1), EC 2.8.3.5
   Succinyl-CoA + Acetoacetate => Succinate + Acetoacetyl-CoA  (cytoplasm)
   Genes: SCO6702 and SCO6703

25. 2,3-dihydroxy-isovalerate:NADP+ oxidoreductase (isomerizing);(R)-2,3-dihydroxy-3-methylbutanoate isomeroreductase (ACETOLACTREDUCTOISOM-RXN), EC 1.1.1.86
   Nicotinamide adenine dinucleotide phosphate + (R)-2,3-Dihydroxy-3-methylbutanoate <=> Nicotinamide adenine dinucleotide phosphate - reduced + H+ + (S)-2-Acetolactate  (cytoplasm)
   Genes: SCO5514 or SCO7154

26. isoleucine dehydrogenase (NAD, irreversible) (ILEDxi)
   H2O + Nicotinamide adenine dinucleotide + L-Isoleucine => H+ + Nicotinamide adenine dinucleotide - reduced + Ammonium + (S)-3-Methyl-2-oxopentanoate  (cytoplasm)
   Genes: SCO4089

27. 3-isopropylmalate dehydrogenase (IPMD), EC 1.1.1.85
   Nicotinamide adenine dinucleotide + 3-Carboxy-2-hydroxy-4-methylpentanoate => H+ + Nicotinamide adenine dinucleotide - reduced + 3-Carboxy-4-methyl-2-oxopentanoate  (cytoplasm)
   Genes: SCO5522

28. 2-Oxo-4-methyl-3-carboxypentanoate decarboxylation (OMCDC), EC 1.1.1.85
   H+ + 3-Carboxy-4-methyl-2-oxopentanoate => CO2 + 4-Methyl-2-oxopentanoate  (cytoplasm)

29. 3-isopropylmalate dehydratase (IPPMIa), EC 4.2.1.33
   3-Carboxy-2-hydroxy-4-methylpentanoate <=> H2O + 2-Isopropylmaleate  (cytoplasm)
   Genes: SCO5553 and SCO5554

30. L-threonine deaminase (THRD_L), EC 4.3.1.19
   L-Threonine => Ammonium + 2-Oxobutanoate  (cytoplasm)
   Genes: SCO0821 or SCO4962

31. 2-aceto-2-hydroxybutanoate synthase (ACHBS), EC 2.2.1.6
   H+ + Pyruvate + 2-Oxobutanoate => CO2 + (S)-2-Aceto-2-hydroxybutanoate  (cytoplasm)
   Genes: (SCO5512 and SCO5513) or SCO2769

32. ketol-acid reductoisomerase (2-Aceto-2-hydroxybutanoate) (KARA2i), EC 1.1.1.86
   Nicotinamide adenine dinucleotide phosphate - reduced + H+ + (S)-2-Aceto-2-hydroxybutanoate => Nicotinamide adenine dinucleotide phosphate + (R)-2,3-Dihydroxy-3-methylpentanoate  (cytoplasm)
   Genes: SCO5514 or SCO7154

33. Dihydroxy-acid dehydratase (2,3-dihydroxy-3-methylpentanoate) (DHAD2), EC 4.2.1.9
   (R)-2,3-Dihydroxy-3-methylpentanoate => H2O + (S)-3-Methyl-2-oxopentanoate  (cytoplasm)
   Genes: SCO1176 or SCO1888 or SCO3345

34. valine dehydrogenase (NAD, irreversible) (VALDxi), EC 1.4.1.23
   H2O + Nicotinamide adenine dinucleotide + L-Valine => H+ + Nicotinamide adenine dinucleotide - reduced + Ammonium + 3-Methyl-2-oxobutanoate  (cytoplasm)
   Genes: SCO4089

Genes: SCO6788, SCO1324, SCO4502, SCO6027, SCO5512, SCO5513, SCO2769, SCO2779, SCO1176, SCO1888, SCO3345, SCO6732, SCO0907, SCO2778, SCO4089, SCO1546, SCO5523, SCO5522, SCO5553, SCO5554, SCO2528, SCO5529, SCO5514, SCO7154, SCO2776, SCO2777, SCO6702, SCO6703, SCO3816, SCO3817, SCO3830, SCO3831, SCO3815, SCO3829, SCO0884, SCO2180, SCO4919, SCO0821, SCO4962